AGORA2 Enterococcus faecalis Com1: genome-scale metabolic model of Enterococcus faecalis Com1 (version 2.01)
AGORA2 reconstructs the metabolism of human-associated microbes: drafts from KBase/ModelSEED refined with the DEMETER pipeline (Heinken et al. 2023, PMID 36658342).

The model has 1226 reactions, 1065 metabolites and 802 genes. Metabolites by compartment: cytosol 901, extracellular space 164.

Subsystems (reactions, genes):
- Exchange/demand reaction: 179, 122
- Transport, extracellular: 175, 194
- Glycerophospholipid metabolism: 156, 21
- Fatty acid synthesis: 109, 7
- Nucleotide interconversion: 65, 34
- Cell wall biosynthesis: 64, 30
- Glycolysis/gluconeogenesis: 30, 37
- Ubiquinone and other terpenoid-quinone biosynthesis: 24, 11
- Pentose phosphate pathway: 23, 20
- Folate metabolism: 22, 15
- Pyrimidine synthesis: 22, 15
- Peptide metabolism: 18, 2
- Pyruvate metabolism: 17, 23
- Valine, leucine, and isoleucine metabolism: 14, 7
- Arginine and proline metabolism: 14, 17
- Aminosugar metabolism: 12, 17
- Methionine and cysteine metabolism: 12, 17
- Terpenoid backbone biosynthesis: 12, 6
- Purine catabolism: 11, 11
- Vitamin B12 metabolism: 11, 1
- Purine synthesis: 11, 13
- Glycine, serine, alanine, and threonine metabolism: 11, 10
- Reactions with no subsystem: 11, 10
- Phenylalanine metabolism: 11, 11
- Pyrimidine catabolism: 11, 11
- Fructose and mannose metabolism: 11, 10
- Starch and sucrose metabolism: 10, 10
- NAD metabolism: 10, 8
- Inositol phosphate metabolism: 9, 6
- CoA synthesis: 9, 10
- Thiamine metabolism: 9, 10
- Galactose metabolism: 8, 13
- Lysine metabolism: 7, 6
- Glutamate metabolism: 7, 8
- Heme synthesis: 7, 1
- Pentose and glucuronate interconversions: 6, 10
- Alanine and aspartate metabolism: 6, 6
- Drug metabolism: 6, 7
- Tyrosine metabolism: 5, 5
- Squalene and cholesterol synthesis: 5, 5
- Propanoate metabolism: 4, 4
- Nucleotide salvage pathway: 4, 4
- Glutathione metabolism: 4, 4
- Citric acid cycle: 4, 5
- Cholesterol metabolism: 4, 5
- Vitamin B2 metabolism: 4, 5
- Urea cycle: 4, 2
- Vitamin B6 metabolism: 3, 5
- Fatty acid oxidation: 3, 5
- Butanoate metabolism: 3, 2
- Plant polysaccharide degradation: 3, 0
- Glyoxylate and dicarboxylate metabolism: 3, 2
- ROS detoxification: 3, 3
- Nucleotide sugar metabolism: 2, 3
- tRNA Charging: 2, 1
- Selenoamino acid metabolism: 2, 2
- Unassigned: 2, 5
- Benzoate degradation: 1, 1
- Aminobenzoate degradation: 1, 1
- Methane metabolism: 1, 3
- Biotin metabolism: 1, 3
- Tetrahydrobiopterin metabolism: 1, 1
- Miscellaneous: 1, 0
- Biosynthesis of siderophore group nonribosomal peptides: 1, 1
- Oxidative phosphorylation: 1, 1
- Lipoate metabolism: 1, 2
- Lipopolysaccharide biosynthesis: 1, 1
- Others: 1, 1
- Sulfur metabolism: 1, 2